Cardiolipin Biosynthesis CL(14:0/16:0/20:5(5Z,8Z,11Z,14Z,17Z)/16:1(9Z)) (SMP0199900, PW201593)

Organism: Homo sapiens
Category: Metabolic

Summary:
Cardiolipin (CL) is an important component of the inner mitochondrial membrane where it constitutes about 20% of the total lipid composition. It is essential for the optimal function of numerous enzymes that are involved in mitochondrial energy metabolism (Wikipedia). Cardiolipin biosynthesis occurs mainly in the mitochondria, but there also exists an alternative synthesis route for CDP-diacylglycerol that takes place in the endoplasmic reticulum. This second route may supplement this pathway. All membrane-localized enzymes are coloured dark green in the image. First, dihydroxyacetone phosphate (or glycerone phosphate) from glycolysis is used by the cytosolic enzyme glycerol-3-phosphate dehydrogenase [NAD(+)] to synthesize sn-glycerol 3-phosphate. Second, the mitochondrial outer membrane enzyme glycerol-3-phosphate acyltransferase esterifies an acyl-group to the sn-1 position of sn-glycerol 3-phosphate to form 1-acyl-sn-glycerol 3-phosphate (lysophosphatidic acid or LPA). Third, the enzyme 1-acyl-sn-glycerol-3-phosphate acyltransferase converts LPA into phosphatidic acid (PA or 1,2-diacyl-sn-glycerol 3-phosphate) by esterifying an acyl-group to the sn-2 position of the glycerol backbone. PA is then transferred to the inner mitochondrial membrane to continue cardiolipin synthesis. Fourth, magnesium-dependent phosphatidate cytidylyltransferase catalyzes the conversion of PA into CDP-diacylglycerol. Fifth, CDP-diacylglycerol--glycerol-3-phosphate 3-phosphatidyltransferase synthesizes phosphatidylglycerophosphate (PGP). Sixth, phosphatidylglycerophosphatase and protein-tyrosine phosphatase dephosphorylates PGP to form phosphatidylglycerol (PG). Last, cardiolipin synthase catalyzes the synthesis of cardiolipin by transferring a phosphatidyl group from a second CDP-diacylglycerol to PG. It requires a divalent metal cation cofactor.

Proteins:
Glycerol-3-phosphate dehydrogenase [NAD(+)], cytoplasmic (GPD1, P21695); 1-Acyl-sn-glycerol-3-phosphate acyltransferase epsilon (AGPAT5, Q9NUQ2); Phosphatidate cytidylyltransferase 2 (CDS2, O95674); CDP-diacylglycerol--glycerol-3-phosphate 3-phosphatidyltransferase, mitochondrial (PGS1, Q32NB8); Phosphatidylglycerophosphatase and protein-tyrosine phosphatase 1 (PTPMT1, Q8WUK0); Cardiolipin synthase (CRLS1, Q9UJA2); Glycerol-3-phosphate acyltransferase

Genes in the diagram:
GPAM

Metabolites:
CDP-DG(14:0/16:0); Coenzyme A; Cytidine monophosphate; Cytidine triphosphate; Dihydroxyacetone phosphate; Glycerol 3-phosphate; Hydrogen Ion; LysoPA(14:0/0:0); NAD; NADH; PA(14:0/16:0); PG(16:0/16:0); PGP(14:0/16:0); Phosphate; Pyrophosphate; Tetradecanoyl-CoA ; Water

Reactions among these elements:
1. Dihydroxyacetone phosphate + NADH => Glycerol 3-phosphate + NAD; catalyst: Glycerol-3-phosphate dehydrogenase [NAD(+)], cytoplasmic (GPD1)
2. CDP-DG(14:0/16:0) + Glycerol 3-phosphate => PGP(14:0/16:0) + Cytidine monophosphate; catalyst: CDP-diacylglycerol--glycerol-3-phosphate 3-phosphatidyltransferase, mitochondrial
3. Tetradecanoyl-CoA  + Glycerol 3-phosphate => Coenzyme A + LysoPA(14:0/0:0); catalyst: Glycerol-3-phosphate acyltransferase (GPAM), glycerol-3-phosphate acyltransferase

References:
PMID 16678169, PMID 21173190, PMID 22409430, PMID 16460752, PMID 24549054, PMID 7772607, PMID 14702039, PMID 17974005